Fatty acid oxidation in Helicobacter pylori HP250AFiii
Subsystem of AGORA2 Helicobacter pylori HP250AFiii, a genome-scale metabolic model of Helicobacter pylori HP250AFiii, version 2.01. It holds 9 reactions and 7 genes.
Reactions are grouped by the subsystem they have in other AGORA2 strains.

- Acetyl-CoA + Butanoyl-CoA ⇌ 3-Oxohexanoyl-CoA + CoA in the cytoplasm. acetyl-CoA C-acyltransferase (butanoyl-CoA) (r) (EC 2.3.1.16), encoded by HMPREF1439_RS03990 or WP_025448359.1 or HMPREF1439_RS03990.
- Acetyl-CoA + Hexanoyl-CoA (n-C6:0CoA) ⇌ 3-Oxooctanoyl-CoA + CoA in the cytoplasm. acetyl-CoA C-acyltransferase (hexanoyl-CoA) (r) (EC 2.3.1.16), encoded by HMPREF1439_RS03990.
- Acetyl-CoA + Octanoyl-CoA (n-C8:0CoA) ⇌ 3-Oxodecanoyl-CoA + CoA in the cytoplasm. acetyl-CoA C-acyltransferase (octanoyl-CoA) (r) (EC 2.3.1.16), encoded by HMPREF1439_RS03990.
- Acetyl-CoA + Decanoyl-CoA (n-C10:0CoA) ⇌ 3-Oxododecanoyl-CoA + CoA in the cytoplasm. acetyl-CoA C-acyltransferase (decanoyl-CoA) (r) (EC 2.3.1.16), encoded by HMPREF1439_RS03990.
- Acetyl-CoA + Dodecanoyl-CoA (n-C12:0CoA) ⇌ 3-Oxotetradecanoyl-CoA + CoA in the cytoplasm. acetyl-CoA C-acyltransferase (dodecanoyl-CoA) (r) (EC 2.3.1.16), encoded by HMPREF1439_RS03990.
- Acetyl-CoA + Tetradecanoyl-CoA (n-C14:0CoA) ⇌ 3-oxopalmitoyl-CoA(4-) + CoA in the cytoplasm. acetyl-CoA C-acyltransferase (tetradecanoyl-CoA) (r) (EC 2.3.1.16), encoded by HMPREF1439_RS03990.
- H2O + O-Acylcarnitine ⇌ R total + L-Carnitine + H+ in the cytoplasm. O-Acylcarnitine acylhydrolase, encoded by WP_001949202.1.
- acyl carrier protein + Acetyl-CoA ⇌ Acetyl-ACP + CoA in the cytoplasm. Acetyl Coenzyme A Acp Transacylase (EC 2.3.1.38), encoded by HMPREF1439_RS04910 and HMPREF1439_RS03560.
- O2 + Palmitoyl-CoA (n-C16:0CoA) + All-trans-Retinol → Retinyl Palmitate + CoA + H2O in the cytoplasm. Palmitoyl-CoA:retinol O-acyltransferase, encoded by WP_025448429.1 or HMPREF1439_RS07255.